Path2Models BMID000000141796: Toluene degradation
Organism: Desulfococcus oleovorans (strain DSM 6200 / Hxd3)
2 reactions and 17 genes.
The model assigns no subsystems; reactions are grouped by the KEGG pathway of their KEGG reaction, so a group may be only a fragment of its pathway. Arrows are two-way because the pipeline did not curate directions.

reaction | equation | compartment | EC | gene rule | PMID
Toluene,NADPH:oxogen oxidoreductase (3-hydroxylating) | H2O + 3-phenylphenol + NADP(+) ⇌ H(+) + dioxygen + NADPH + toluene | intracellular | 1.14.13.- | Dole_2213 | -
R05599 | H2O + (E)-2-benzylidenesuccinyl-CoA(5-) ⇌ 2-carboxymethyl-3-hydroxyphenylpropionyl-CoA | intracellular | 4.2.1.- | MetaCyc_GHF3_171_MONOMER or MetaCyc_GHF3_681_MONOMER or MetaCyc_GHF3_918_MONOMER or MetaCyc_GHF3_1106_MONOMER or MetaCyc_GHF3_1479_MONOMER or MetaCyc_GHF3_1626_MONOMER or MetaCyc_GHF3_1665_MONOMER or MetaCyc_GHF3_1984_MONOMER or MetaCyc_GHF3_2209_MONOMER or MetaCyc_GHF3_2282_MONOMER or MetaCyc_GHF3_2399_MONOMER or MetaCyc_GHF3_2562_MONOMER or MetaCyc_GHF3_2592_MONOMER or MetaCyc_GHF3_2908_MONOMER or MetaCyc_GHF3_3170_MONOMER or MetaCyc_GHF3_3281_MONOMER | -

Genes: Dole_2213, MetaCyc_GHF3_171_MONOMER, MetaCyc_GHF3_681_MONOMER, MetaCyc_GHF3_918_MONOMER, MetaCyc_GHF3_1106_MONOMER, MetaCyc_GHF3_1479_MONOMER, MetaCyc_GHF3_1626_MONOMER, MetaCyc_GHF3_1665_MONOMER, MetaCyc_GHF3_1984_MONOMER, MetaCyc_GHF3_2209_MONOMER, MetaCyc_GHF3_2282_MONOMER, MetaCyc_GHF3_2399_MONOMER, MetaCyc_GHF3_2562_MONOMER, MetaCyc_GHF3_2592_MONOMER, MetaCyc_GHF3_2908_MONOMER, MetaCyc_GHF3_3170_MONOMER, MetaCyc_GHF3_3281_MONOMER